207340.11 (emmamglass/ProbioticsAndWomensHealth): Amino sugar and nucleotide sugar metabolism
Organism: Roseomonas mucosa
19 reactions and 22 genes.
The model file names no subsystems; reactions are grouped by the subsystem or pathway that their identifiers have in BiGG, VMH, KEGG or MetaCyc, so a group may be only a fragment of its pathway.
The model names genes by KEGG entries, such as ark:D6B99_12610. These are probably homologs, not this organism's own genes.

1. chitobiose N-acetylglucosaminohydrolase, EC 3.2.1.52
   Chitobiose + H2O <=> 2 N-Acetyl-beta-D-glucosamine  (cytosol)
   Genes: ark:D6B99_12610 or gdj:Gdia_1396 or pth:PTH_2281 or rmr:Rmar_0925 or rmuc:FOB66_10855 or srm:SRM_00449

2. N-Acetyl-D-glucosamine-6-phosphate amidohydrolase, EC 3.5.1.25
   N-Acetyl-D-glucosamine 6-phosphate + H2O <=> Acetate + D-Glucosamine phosphate  (cytosol)
   Genes: abg:Asbog_02117 or micg:GJV80_09255

3. Phosphoglucosamine Mutase, EC 5.4.2.10
   D-Glucosamine phosphate <=> D-Glucosamine1-phosphate  (cytosol)
   Genes: ros:CTJ15_06625

4. Glucosamine-1-Phosphate N-Acetyltransferase, EC 2.3.1.157
   D-Glucosamine1-phosphate + Acetyl-CoA => CoA + H+ + N-Acetyl-D-glucosamine1-phosphate  (cytosol)
   Genes: rmuc:FOB66_14395

5. Udp-N-Acetylglucosamine Diphosphorylase, EC 2.7.7.23
   N-Acetyl-D-glucosamine1-phosphate + UTP <=> UDP-N-acetylglucosamine + PPi  (cytosol)
   Genes: rmuc:FOB66_14395

6. Phosphoenolpyruvate:Udp-N-Acetyl-D-Glucosamine 1-Carboxyvinyl-Transferase, EC 2.5.1.7
   UDP-N-acetylglucosamine + Phosphoenolpyruvate => UDP-N-acetylglucosamine enolpyruvate + Phosphate  (cytosol)
   Genes: mpli:E1742_16830 or rmuc:FOB66_14100

7. UDP-N-acetylmuramate:NADP+ oxidoreductase, EC 1.1.1.158, 1.3.1.98
   UDP-MurNAc + NADP <=> NADPH + H+ + UDP-N-acetylglucosamine enolpyruvate  (cytosol)
   Genes: rmuc:FOB66_14980

8. UDP-N-acetylmuramate:NADP+ oxidoreductase, EC 1.1.1.158, 1.3.1.98
   UDP-MurNAc + NAD <=> NADH + H+ + UDP-N-acetylglucosamine enolpyruvate  (cytosol)
   Genes: rmuc:FOB66_14980

9. UDP-N-acetyl-D-glucosamine:NAD+ 6-oxidoreductase, EC 1.1.1.136
   H2O + 2 NAD + UDP-N-acetylglucosamine <=> UDP-N-acetyl-D-glucosaminouronate + 2 NADH + 3 H+  (cytosol)
   Genes: rmuc:FOB66_17335

10. UDP-N-acetyl-D-glucosamine 2-epimerase, EC 5.1.3.14
   UDP-N-acetylglucosamine <=> UDP-N-acetyl-D-mannosamine  (cytosol)
   Genes: rmuc:FOB66_17320

11. Udp-N-Acetylglucosamine Hydro-Lyase (Inverting; Udp-2-Acetamido-2,6-Dideoxy-Beta-L-Arabino-Hexos-4-Ulose-Forming), EC 4.2.1.115
   UDP-N-acetylglucosamine => UDP-2-acetamido-2,6-dideoxy-beta-L-arabino-4-hexulose + H2O  (cytosol)
   Genes: halp:DOS48_05285

12. rxn07474, EC 2.6.1.87, 2.6.1.92
   UDP-L-Ara4O + L-Glutamate <=> UDP-L-Ara4N + 2-Oxoglutarate  (cytosol)
   Genes: phb:HYN04_12185

13. CTP:N-acetylneuraminate cytidylyltransferase, EC 2.7.7.43
   5-acetamido-3,5-dideoxy-D-glycero-beta-D-galacto-non-2-ulopyranosonate + CTP => CMP-N-acetylneuraminate + PPi + H+  (cytosol)
   Genes: ros:CTJ15_07110

14. Ctp:N-Glycoloylneuraminate Cytidylyltransferase, EC 2.7.7.43
   NeuNGc + CTP => CMP-NeuNGc + PPi + H+  (cytosol)
   Genes: ros:CTJ15_07110

15. CDP-4-dehydro-3,6-dideoxy-D-glucose:NAD+ 3-oxydoreductase, EC 1.17.1.1
   CDP-4-dehydro-3,6-dideoxy-D-glucose + H2O + NAD <=> CDP-4-dehydro-6-deoxy-D-glucose + NADH + H+  (cytosol)
   Genes: mmob:F6R98_02640

16. CDP-4-dehydro-3,6-dideoxy-D-glucose:NADP+ 3-oxydoreductase, EC 1.17.1.1
   H2O + NADP + CDP-4-dehydro-3,6-dideoxy-D-glucose <=> NADPH + H+ + CDP-4-dehydro-6-deoxy-D-glucose  (cytosol)
   Genes: mmob:F6R98_02640

17. N-Acetyl-D-glucosamine 6-phosphate 2-epimerase, EC 5.1.3.9
   N-Acetyl-D-glucosamine 6-phosphate <=> N-Acetylmannosamine 6-phosphate  (cytosol)
   Genes: len:LEP3755_23670

18. Udp-4-Deoxy-4-Formamido-L-Arabinose:Undecaprenyl-Phosphate 4-Deoxy-4-Formamido-L-Arabinosyltransferase, EC 2.4.2.-, 2.7.8.30
   UDP-L-Ara4FN + H+ + Undecaprenylphosphate <=> Undecaprenyl phosphate alpha-L-Ara4FN + UDP  (cytosol)
   Genes: ros:CTJ15_10855

19. CDPglucose 4,6-hydro-lyase, EC 4.2.1.45
   CDP-glucose => CDP-4-dehydro-6-deoxy-D-glucose + H2O  (cytosol)
   Genes: magn:WV31_13040